1496.3072.PATRIC.KEGGprot.bhi (csbl/cdifficile_diet_interactions), a genome-scale metabolic model of an organism or community that the file does not name: subsystems with one or two reactions
The model file names no subsystems; reactions are grouped by the subsystem or pathway that their identifiers have in BiGG, VMH, KEGG or MetaCyc, so a group may be only a fragment of its pathway.
Gene identifiers with a prefix, such as hals:D7D81_14135, appear to be sequence matches in KEGG and can belong to other species.

N-Glycan biosynthesis
- GDP-mannose + Dolichyl phosphate + H+ <=> Dolichyl phosphate D-mannose + GDP in the cytosol. GDPmannose:dolichyl-phosphate O-beta-D-mannosyltransferase (EC 2.4.1.83), encoded by hals:D7D81_14135 or clg:Calag_0379.

Fatty acid elongation
- Butyryl-CoA + Acetyl-CoA <=> 3-Oxohexanoyl-CoA + CoA in the cytosol. Acetyl-Coa C-Acyltransferase, Putative / 3-Ketoacyl-Coa Thiolase, Putative (EC 2.3.1.16, 2.3.1.9), encoded by cdc:CD196_2758 or cdc:CD196_2517 or cdf:CD630_10590.
- H2O + Palmitoyl-CoA => CoA + H+ + Palmitate in the cytosol. Palmitoyl-Coa Deacylase (EC 3.1.2.2, 3.1.2.22), encoded by rst:ATY39_10555 or hhy:Halhy_3688.

pyruvate fermentation to acetate and lactate I
- NAD + CoA + Pyruvate <=> NADH + CO2 + Acetyl-CoA in the cytosol. Pyruvate Dehydrogenase (EC 1.2.1.-, 1.2.1.M10, 1.2.4.1), encoded by lgo:JCM16774_1759 or lhf:JCM16775_0837 or cdc:CD196_0040 or cdc:CD196_0669 or cdc:CD196_0039.

Carotenoid biosynthesis
- Lycopene => gamma-Carotene in the cytosol. Lycopene Beta-Cyclase (EC 5.5.1.19), encoded by ava:Ava_4521.

cyanate degradation
- H2CO3 + H+ <=> H2O + CO2 in the cytosol. Carbonic acid hydro-lyase (EC 4.2.1.1), encoded by cdf:CD630_22130 or aza:AZKH_0511.

Naphthalene degradation
- (2-Naphthyl)methanol + NAD <=> 2-Naphthaldehyde + NADH + H+ in the cytosol. Alcohol:Nad+ Oxidoreductase (EC 1.1.1.1), encoded by pdc:CDIF630_03291 or pfu:PF0075 or cdc:CD196_2753 or toc:Toce_0214 or cdc:CD196_0353.
- 1-Naphthalenemethanol + NAD <=> 1-Naphthaldehyde + NADH + H+ in the cytosol. 1-Hydroxymethylnaphthalene:Nad+ Oxidoreductase (EC 1.1.1.1), encoded by pdc:CDIF630_03291 or pfu:PF0075 or cdc:CD196_2753 or toc:Toce_0214 or cdc:CD196_0353.

molybdenum cofactor biosynthesis
- Molybdopterin + ATP <=> 5'-O-{[({[(5aR,8R,9aR)-2-amino-4-oxo-6-sulfanyl-7-sulfido-3,5,5a,8,9a,10-hexahydro-4H-pyrano[3,2-g]pteridin-8-yl]methoxy}phosphinato)oxy]phosphinato}adenosine + PPi in the cytosol. ATP:molybdopterin adenylyltransferase (EC 2.7.7.75), encoded by psub:Pelsub_P1356 or pdc:CDIF630_01900.
- Molybdate + 5'-O-{[({[(5aR,8R,9aR)-2-amino-4-oxo-6-sulfanyl-7-sulfido-3,5,5a,8,9a,10-hexahydro-4H-pyrano[3,2-g]pteridin-8-yl]methoxy}phosphinato)oxy]phosphinato}adenosine + H+ <=> Mo-molybdopterin + H2O + AMP in the cytosol. Adenylyl-Molybdopterin:Molybdate Molybdate Transferase (Amp-Forming) (EC 2.10.1.1), encoded by aai:AARI_04680 or iva:Isova_2221 or vsh:BSZ05_14525 or dde:Dde_3228 or lxl:KDY119_02433 or cdc:CD196_0962.

Caprolactam degradation
- N-Cyclohexylformamide + H+ <=> Cyclohexyl isocyanide + H2O in the cytosol. N-cyclohexylformamide hydro-lyase (EC 4.2.1.103), encoded by sip:N597_07555 or mey:TM49_15320.
- 2-Oxepanone + H2O => 6-Hydroxyhexanoate + H+ in the cytosol. epsilon-Caprolactone lactonohydrolase (EC 3.1.1.-, 3.1.1.17), encoded by lmoi:VV02_16325 or kphy:AOZ06_24390.

Biosynthesis of ansamycins
- Aminofructose 6-phosphate + ribose-5-phosphate <=> Iminoerythrose 4-phosphate + Sedoheptulose7-phosphate in the cytosol. 1-deoxy-1-imino-D-erythrose 4-phosphate synthase (EC 2.2.1.1), encoded by apv:Apar_0129 or cdf:CD630_23220 or cdf:CD630_34600 or cdf:CD630_34590 or cdf:CD630_23210 or rfa:A3L23_04943.

Carbon fixation in photosynthetic organisms
- D-fructose-6-phosphate + Glyceraldehyde3-phosphate <=> D-Xylulose5-phosphate + D-Erythrose4-phosphate in the cytosol. Transketolase, Putative (EC 2.2.1.1), encoded by apv:Apar_0129 or cdf:CD630_23220 or cdf:CD630_34600 or cdf:CD630_34590 or cdf:CD630_23210 or rfa:A3L23_04943.
- Glycerone-phosphate + D-Erythrose4-phosphate <=> Sedoheptulose 1,7-bisphosphate in the cytosol. Sedoheptulose 1,7-Bisphosphate D-Glyceraldehyde-3-Phosphate-Lyase (EC 4.1.2.-, 4.1.2.13), encoded by cdc:CD196_2932 or cdc:CD196_0388.

Butirosin and neomycin biosynthesis
- NAD + FMNH2 <=> NADH + FMN + H+ in the cytosol. FMNH2:NAD+ oxidoreductase (EC 1.5.1.-, 1.5.1.29, 1.5.1.39), encoded by fpa:FPR_06350 or mpi:Mpet_2012 or bay:RBAM_004110.
- NADPH + FMN + H+ <=> NADP + FMNH2 in the cytosol. FMN reductase (EC 1.5.1.-, 1.5.1.29, 1.5.1.38), encoded by fpa:FPR_06350 or bmur:ABE28_013650 or mpi:Mpet_2012 or bay:RBAM_004110.

Inositol phosphate metabolism
- (+)-chiro-inositol + NAD <=> (2R,3R,4S,5S,6R)-2,3,4,5,6-pentahydroxycyclohexanone + NADH + H+ in the cytosol. D-Chiro-Inositol:Nad+ Oxidoreductase (EC 1.1.1.18, 1.1.1.369), encoded by str:Sterm_4008 or phy:AJ81_08215.
- scyllo-Inositol + NADP <=> NADPH + H+ + 2-Inosose in the cytosol. scyllo-inositol:NADP+ oxidoreductase (EC 1.1.1.-, 1.1.1.371), encoded by cdc:CD196_2699.

superpathway of (Kdo)2-lipid A biosynthesis
- D-Ribulose5-phosphate <=> D-Arabinose5-phosphate in the cytosol. D-Arabinose-5-Phosphate Aldose-Ketose-Isomerase (EC 5.3.1.13), encoded by ncb:C0V82_16690 or pdc:CDIF630_03312 or cdc:CD196_3443.

glycerol degradation V
- Glycerone + Phosphoenolpyruvate => Pyruvate + Glycerone-phosphate in the cytosol. Phosphoenolpyruvate:glycerone phosphotransferase (EC 2.7.1.121), encoded by alf:CFBP5473_16445 or aua:M673_19535 or mant:BHD05_11420.

Biosynthesis of vancomycin group antibiotics
- (S)-4-Hydroxymandelate + FMN <=> 4-Hydroxybenzoylformate + FMNH2 in the cytosol. rxn04482, encoded by cdc:CD196_2228 or cdc:CD196_1125.

nylon-6 oligomer degradation
- N-(6-Aminohexanoyl)-6-aminohexanoate + H2O <=> 2 Epsilcapramine in the cytosol. N-(6-Aminohexanoyl)-6-aminohexanoate amidohydrolase (EC 3.5.1.46), encoded by arr:ARUE_c40930.

Metabolism of xenobiotics by cytochrome P450
- Chloral hydrate + NADH + H+ <=> Trichloroethanol + H2O + NAD in the cytosol. Trichloroethanol:NAD+ oxidoreductase (EC 1.1.1.1), encoded by pfu:PF0075 or toc:Toce_0214.

Retinol metabolism
- Retinol + NAD <=> Retinal + NADH + H+ in the cytosol. Retinol Dehydrogenase (EC 1.1.1.1, 1.1.1.105), encoded by pfu:PF0075 or toc:Toce_0214.

S-methyl-5'-thioadenosine degradation III
- 5-Methylthioadenosine + H2O + H+ <=> 5'-Deoxy-5'-methylthioinosine + NH3 in the cytosol. S-Methyl-5'-Thioadenosine Amidohydrolase (EC 3.5.4.31), encoded by barc:AOA65_0527 or cdf:CD630_20820 or cdc:CD196_1953 or abao:BEQ56_08585 or cdc:CD196_2546.

Carbon fixation pathways in prokaryotes
- 5-Methyltetrahydrofolate + Corrinoid + H+ <=> Methylcorrinoid + Tetrahydrofolate in the cytosol. 5-Methyltetrahydrofolate:Corrinoid Co-Methyltransferase (EC 2.1.1.-, 2.1.1.258, 2.3.1.169), encoded by cdf:CD630_07270.
- Succinyl-CoA + L-Malate <=> Malyl-CoA + Succinate in the cytosol. Succinyl-Coa:Malate Coa-Transferase (EC 2.8.3.-, 2.8.3.22), encoded by cau:Caur_0178.

superpathway of cytosolic glycolysis (plants), pyruvate dehydrogenase and TCA cycle
- NAD + CoA + 2-Oxoglutarate <=> NADH + CO2 + Succinyl-CoA in the cytosol. 2-Oxoglutarate dehydrogenase complex (EC 1.2.1.M9, 1.2.4.2, 1.8.1.4), encoded by cdc:CD196_0040 or cdc:CD196_0669.

Biosynthesis of 12-, 14- and 16-membered macrolides
- dTDP-L-mycarose + Demethyllactenocin <=> Demethylmacrocin + dTDP in the cytosol. Dtdp-L-Mycarose:Demethyllactenocin 4'-O-Alpha-Mycarosyltransferase (EC 2.4.1.-), encoded by ag:AAD41824.

vancomycin resistance I
- ATP + D-Alanine + D-Lactate <=> (2R)-2-(D-Alanyloxy)propanoic acid + ADP + Phosphate in the cytosol. D-Alanine:(R)-Lactate Ligase (Adp-Forming) (EC 6.1.2.1), encoded by efa:EF2294.

trehalose degradation I (low osmolarity)
- H2O + Trehalose 6-phosphate <=> beta-D-Glucose + beta-D-Glucose 6-phosphate in the cytosol. R06113 (EC 3.2.1.122, 3.2.1.93), encoded by cdc:CD196_2847 or elp:P12B_c3817 or cdf:CD630_08640 or cdc:CD196_2354 or pdc:CDIF630_01494 or cdc:CD196_2883.

Phosphonate and phosphinate metabolism
- Ciliatine + Pyruvate <=> L-Alanine + Phosphonoacetaldehyde in the cytosol. (2-Aminoethyl)phosphonate:pyruvate aminotransferase (EC 2.6.1.37), encoded by cdc:CD196_0687.
- Phosphonoacetaldehyde + H2O => Phosphate + H+ + Acetaldehyde in the cytosol. 2-Phosphonoacetaldehyde phosphonohydrolase (EC 3.11.1.1), encoded by cdc:CD196_2693.

Steroid degradation
- 1,4-Androstadiene-3,17-dione + NADH + O2 + H+ => 9alpha-Hydroxyandrosta-1,4-diene-3,17-dione + H2O + NAD in the cytosol. Androsta-1,4-Diene-3,17-Dione,Nadh:Oxygen Oxidoreductase (9Alpha-Hydroxylating) (EC 1.14.13.142), encoded by gmr:GmarT_59890.

C5-Branched dibasic acid metabolism
- S-Citramalate + Succinyl-CoA <=> L-Citramalyl-CoA + Succinate in the cytosol. Succinyl-CoA:citramalate CoA-transferase (EC 2.8.3.7), encoded by cau:Caur_0178.

Tropane, piperidine and pyridine alkaloid biosynthesis
- (E)-Cinnamoyl-CoA + PLCT <=> (R)-Phenyllactyl-CoA + H+ + (E)-Cinnamate in the cytosol. (E)-cinnamoyl-CoA:(R)-phenyllactate CoA-transferase (EC 2.8.3.17), encoded by piv:NCTC13079_00074 or cby:CLM_3725.

enterobacterial common antigen biosynthesis
- UDP-N-acetylglucosamine + Undecaprenylphosphate <=> Undecaprenyl diphospho N-acetyl-glucosamine + UMP in the cytosol. Udp-N-Acetyl-D-Glucosamine:Undecaprenyl-Phosphate N-Acetyl-D-Glucosamine Phosphotransferase (EC 2.7.8.33), encoded by pdc:CDIF630_01367.

Sphingolipid metabolism
- Sulfatide + H2O <=> Sulfate + H+ + Cerebroside in the cytosol. Sulfatide sulfohydrolase (EC 3.1.6.1, 3.1.6.8), encoded by vir:X953_15095.
- Cerebroside + 5-acetamido-3,5-dideoxy-D-glycero-beta-D-galacto-non-2-ulopyranosonate <=> GM4 + H2O in the cytosol. Acylneuraminyl hydrolase (EC 3.2.1.18), encoded by tpyo:X956_00875.

Steroid hormone biosynthesis
- Estrone 3-sulfate + H2O => Estrone + Sulfate + H+ in the cytosol. Estrone 3-sulfate sulfohydrolase (EC 3.1.6.1, 3.1.6.2), encoded by vir:X953_15095.

Arachidonic acid metabolism
- 15(S)-HPETE + 2 GSH => 15(S)-HETE + H2O + Oxidized glutathione in the cytosol. Glutathione: 15-HPETE oxidoreductase (EC 1.11.1.9), encoded by hyh:D3Y59_01250.
- 5(S)-HPETE + 2 GSH => 5-HETE + H2O + Oxidized glutathione in the cytosol. Glutathione: 5-HPETE oxidoreductase (EC 1.11.1.9), encoded by hyh:D3Y59_01250.

citrate lyase activation
- ATP + Dephospho-CoA <=> 2'-(5''-triphosphoribosyl)-3'-dephospho-CoA + Adenine in the cytosol. Atp:3'-Dephospho-Coa 5-Triphosphoribosyltransferase (EC 2.4.2.52, 2.7.8.25), encoded by auh:AWM75_07060.

Ether lipid metabolism
- Plasmenylethanolamine + H2O <=> 2-Acyl-1-(1-alkenyl)-sn-glycero-3-phosphate + H+ + Aminoethanol in the cytosol. R07385 (EC 3.1.4.4), encoded by dex:HWD60_04795.

dTDP-3-acetamido-alpha-D-fucose biosynthesis
- dTDP-4-oxo-6-deoxy-D-glucose <=> TDP-3-keto-6-deoxy--alphaD-galactose in the cytosol. Dtdp-4-Dehydro-6-Deoxy-Alpha-D-Glucopyranose:Dtdp-3-Dehydro-6-Deoxy-Alpha-D-Galactopyranose Isomerase (EC 5.3.2.3), encoded by ag:AAS55720.
- dTDP-3-amino-3,6-dideoxy-alpha-D-galactopyranose + 2-Oxoglutarate <=> TDP-3-keto-6-deoxy--alphaD-galactose + L-Glutamate in the cytosol. Dtdp-3-Amino-3,6-Dideoxy-Alpha-D-Galactopyranose:2-Oxoglutarate Aminotransferase (EC 2.6.1.90), encoded by ag:AAS55722.

acetyl-CoA fermentation to butanoate II
- 3-Hydroxybutanoyl-CoA + NADP <=> NADPH + H+ + Acetoacetyl-CoA in the cytosol. (S)-3-Hydroxybutanoyl-CoA:NADP+ oxidoreductase (EC 1.1.1.157, 1.1.1.36), encoded by cdf:CD630_10580.

Biosynthesis of siderophore group nonribosomal peptides
- Isochorismate + H2O <=> 2,3-Dihydroxy-2,3-dihydrobenzoate + Pyruvate in the cytosol. Isochorismate pyruvate-hydrolase (EC 3.3.2.1), encoded by thp:BG95_01290.

Geraniol degradation
- 3-Hydroxy-3-(4-methylpent-3-en-1-yl)glutaryl-CoA <=> 7-Methyl-3-oxo-6-octenoyl-CoA + Acetate in the cytosol. 3-Hydroxy-3-(4-Methylpent-3-En-1-Yl)Glutaryl-Coa Acetate-Lyase (7-Methyl-3-Oxooct-6-Enoyl-Coa-Forming) (EC 4.1.3.26, 4.1.3.4), encoded by cdc:CD196_0747.

Xylene degradation
- 2-Hydroxy-5-methyl-cis,cis-muconic semialdehyde + H2O => 2-Hydroxy-cis-hex-2,4-dienoate + Formate + H+ in the cytosol. 2-Hydroxy-5-methyl-cis,cis-muconic-semialdehyde formylhydrolase (EC 3.7.1.9), encoded by pnp:IJ22_48610.

Aminoacyl-tRNA biosynthesis
- Glu-tRNA(Gln) + H2O + ATP + L-Glutamine <=> Gln-tRNA(Gln) + ADP + Phosphate + L-Glutamate + H+ in the cytosol. Glu-Trna(Gln):L-Glutamine Amido-Ligase(Adp-Forming) (EC 6.3.5.7), encoded by meth:MBMB1_0186.

L-lysine biosynthesis I
- Pyruvate + L-Aspartate4-semialdehyde => Dihydrodipicolinate + 2 H2O + H+ in the cytosol. L-Aspartate-4-Semialdehyde Hydro-Lyase (Adding Pyruvate And Cyclizing) (EC 4.2.1.52), no gene assigned.

4-aminophenol degradation
- p-Aminophenol + H2O + H+ <=> NH3 + Quinol in the cytosol. benzene-1,4-diol synthase (EC 3.5.4.-), no gene assigned.

iron reduction and absorption
- 2 Fe2+ [extracellular] <=> 2 Fe2+ [cytosol]. RXN-9458.ce, no gene assigned.

mevalonate pathway II (archaea)
- 5-phosphomevalonate + H+ => Isopentenyl phosphate + H2O + CO2 in the cytosol. phosphomevalonate decarboxylase, no gene assigned.

nitrogen fixation I (ferredoxin)
- 8 Reduced-ferredoxins + 16 H2O + 16 ATP + N2 <=> 8 Oxidized-ferredoxins + 16 ADP + 16 Phosphate + 2 NH3 + 6 H+ + H2 in the cytosol. NITROGENASE-RXN (EC 1.18.6.1), no gene assigned.

ATP biosynthesis
- H2O [extracellular] + ATP [cytosol] + 3 H+ [extracellular] <=> ADP [cytosol] + Phosphate [cytosol] + 4 H+ [cytosol]. Coupling Factors (F0, F1 And Cf1) (EC 3.6.3.14, 7.1.2.2), no gene assigned.

L-histidine degradation I
- L-Histidine => Urocanate + NH3 in the cytosol. Histidase (EC 4.3.1.3), no gene assigned.

poly(ribitol phosphate) wall teichoic acid biosynthesis I (B. subtilis)
- Undecaprenyl diphospho N-acetyl-glucosamine + UDP-N-acetyl-D-mannosamine <=> N-Acetyl-beta-D-mannosaminyl-1,4-N-acetyl-D- glucosaminyldiphosphoundecaprenol + UDP in the cytosol. Udp-N-Acetyl-D-Mannosamine:N-Acetyl-Beta-D-Glucosaminyldiphosphoundecaprenol Beta-1,4-N-Acetylmannosaminyltransferase (EC 2.4.1.187), no gene assigned.

nitrate reduction I (denitrification)
- Nitrate [extracellular] + Nitrite [extracellular] <=> Nitrite [cytosol] + Nitrate [cytosol]. Trans-Rxn0-239.Cp, no gene assigned.

L-methionine biosynthesis IV (archaea)
- 3 H+ + H2S + L-Aspartate4-semialdehyde + 2 Reduced-ferredoxins <=> H2O + Homocysteine + 2 Oxidized-ferredoxins in the cytosol. rxn41427_c (EC 2.8.1.m), no gene assigned.